A KEGG organism pathway
Organism: Alteromonas sp. BL110 (Prokaryotes > Bacteria > other Gammaproteobacteria > Alteromonas)
The steps and any description are KEGG's general ones. This genome's genes are matched to them by orthology.
Only part of this genome's gene assignments is listed here.

## Reaction sequence 1 (genes listed for only part of it)
1) Sulfate <=> Adenylyl sulfate. ATP + Sulfate <=> Diphosphate + Adenylyl sulfate (R00529, EC 2.7.7.4). Catalysed by sulfate adenylyltransferase subunit 1: cysN (D1814_01950); sulfate adenylyltransferase subunit 2: cysD (D1814_01935).
2) Adenylyl sulfate => 3'-Phosphoadenylyl sulfate. ATP + Adenylyl sulfate <=> ADP + 3'-Phosphoadenylyl sulfate (R00509, EC 2.7.1.25). Catalysed by adenylylsulfate kinase: cysC (D1814_01940).
3) 3'-Phosphoadenylyl sulfate => Sulfite. Reaction R02021.
4) Sulfite <=> Hydrogen sulfide. Hydrogen sulfide + 3 NADP+ + 3 H2O <=> Sulfite + 3 NADPH + 3 H+ (R00858, EC 1.8.1.2). Catalysed by sulfite reductase (NADPH) hemoprotein beta-component: cysI (D1814_10950).

## Further reactions
O-Acetyl-L-serine + Hydrogen sulfide => L-Cysteine. O-Acetyl-L-serine + Hydrogen sulfide <=> L-Cysteine + Acetate (R00897, EC 2.5.1.47). Catalysed by cysteine synthase: D1814_02265.
3'-Phosphoadenylyl sulfate => Adenylyl sulfate. 3'-Phosphoadenylyl sulfate + H2O <=> Adenylyl sulfate + Orthophosphate (R00508, EC 3.1.3.7). Catalysed by 3'(2'), 5'-bisphosphate nucleotidase: cysQ (D1814_01945), cysQ (D1814_08145).
Thiosulfate => Sulfite. Thiosulfate + Cyanide ion <=> Sulfite + Thiocyanate (R01931, EC 2.8.1.1). Catalysed by thiosulfate sulfurtransferase: glpE (D1814_07230).
L-Homoserine => O-Succinyl-L-homoserine. Succinyl-CoA + L-Homoserine <=> CoA + O-Succinyl-L-homoserine (R01777, EC 2.3.1.46). Catalysed by homoserine O-acetyltransferase/O-succinyltransferase: D1814_01020.

The pathway described above: Sulfur metabolism - Alteromonas sp. BL110
KEGG pathway alta00920
Class: Metabolism > Energy metabolism

Sulfur is an essential element for life and the metabolism of organic sulfur compounds plays an important role in the global sulfur cycle. Sulfur occurs in various oxidation states ranging from +6 in sulfate to -2 in sulfide (H2S). Sulfate reduction can occur in both an energy consuming assimilatory pathway and an energy producing dissimilatory pathway. The assimilatory pathway, which is found in a wide range of organisms, produces reduced sulfur compounds for the biosynthesis of S-containing amino acids and does not lead to direct excretion of sulfide. In the dissimilatory pathway, which is restricted to obligatory anaerobic bacterial and archaeal lineages, sulfate (or sulfur) is the terminal electron acceptor of the respiratory chain producing large quantities of inorganic sulfide. Both pathways start from the activation of sulfate by reaction with ATP to form adenylyl sulfate (APS). In the assimilatory pathway APS is converted to 3'-phosphoadenylyl sulfate (PAPS) and then reduced to sulfite, and sulfite is further reduced to sulfide by the assimilatory sulfite reductase. In the dissimilatory pathway APS is directly reduced to sulfite, and sulfite is further reduced to sulfide by the dissimilatory sulfite reductase. The capacity for oxidation of sulfur is quite widespread among bacteria and archaea, comprising phototrophs and chemolithoautotrophs. The SOX (sulfur-oxidation) system is a well-known sulfur oxidation pathway and is found in both photosynthetic and non-photosynthetic sulfur-oxidizing bacteria. Green sulfur bacteria and purple sulfur bacteria carry out anoxygenic photosynthesis with reduced sulfur compounds such as sulfide and elemental sulfur, as well as thiosulfate (in some species with the SOX system), as the electron donor for photoautotrophic growth. In some chemolithoautotrophic sulfur oxidizers (such as Thiobacillus denitrificans), it has been suggested that dissimilatory sulfur reduction enzymes operate in the reverse direction, forming a sulfur oxidation pathway from sulfite to APS and then to sulfate.

## Modules complete in this genome
Cysteine biosynthesis, serine => cysteine (M00021)
Assimilatory sulfate reduction, sulfate => H2S (M00176)
